bg11-EX_photon_e:95.61-ethylene_28Context_Model (extrevaro/e-merlin): Transport, Outer Membrane Porin
Organism: an organism or community that the file does not name
18 reactions and 5 genes.
The model file names no subsystems; reactions are grouped by the subsystem or pathway that their identifiers have in BiGG, VMH, KEGG or MetaCyc, so a group may be only a fragment of its pathway.

- CO2 [extracellular space] <=> CO2 [periplasm]. CO2 transport via diffusion (extracellular to periplasm), no gene assigned.
- Nitrate [extracellular space] <=> Nitrate [periplasm]. Nitrate transport via diffusion (extracellular to periplasm), no gene assigned.
- Potassium [extracellular space] <=> Potassium [periplasm]. Potassium transport via diffusion (extracellular to periplasm), no gene assigned.
- Sulfate [extracellular space] <=> Sulfate [periplasm]. Sulfate transport via diffusion (extracellular to periplasm), encoded by SGL_RS15380.
- Phosphate [extracellular space] <=> Phosphate [periplasm]. Phosphate transport via diffusion (extracellular to periplasm), no gene assigned.
- Molybdate [extracellular space] <=> Molybdate [periplasm]. Molybdate transport via diffusion (extracellular to periplasm), no gene assigned.
- Iron (Fe3+) [extracellular space] <=> Iron (Fe3+) [periplasm]. Iron (III) transport via diffusion (extracellular to periplasm), no gene assigned.
- Fe2+ [extracellular space] <=> Fe2+ [periplasm]. Iron (II) transport via diffusion (extracellular to periplasm), encoded by SGL_RS05125.
- Sodium [extracellular space] <=> Sodium [periplasm]. Sodium transport via diffusion (extracellular to periplasm), no gene assigned.
- Manganese [extracellular space] <=> Manganese [periplasm]. Manganese (Mn+2) transport via diffusion (extracellular to periplasm), no gene assigned.
- Magnesium [extracellular space] <=> Magnesium [periplasm]. Magnesium (Mg+2) transport via diffusion (extracellular to periplasm), encoded by SGL_RS16275 or SGL_RS16695.
- O2 [extracellular space] <=> O2 [periplasm]. Oxygen transport via diffusion (extracellular to periplasm), no gene assigned.
- H2O [extracellular space] <=> H2O [periplasm]. H2O transport via diffusion (extracellular to periplasm), no gene assigned.
- Copper [extracellular space] <=> Copper [periplasm]. Copper (Cu+2) transport via diffusion (extracellular to periplasm), no gene assigned.
- Zinc [extracellular space] <=> Zinc [periplasm]. Zinc (Zn+2) transport via diffusion (extracellular to periplasm), no gene assigned.
- Co2+ [extracellular space] <=> Co2+ [periplasm]. Cobalt (Co+2) transport via diffusion (extracellular to periplasm), no gene assigned.
- Calcium [extracellular space] <=> Calcium [periplasm]. Calcium (Ca+2) transport via diffusion (extracellular to periplasm) (EC 3.6.3.8), encoded by SGL_RS10015.
- H+ [extracellular space] <=> H+ [periplasm]. Proton transport via diffusion (extracellular to periplasm), no gene assigned.

Genes: SGL_RS15380, SGL_RS05125, SGL_RS16275, SGL_RS16695, SGL_RS10015